AGORA2 Salmonella enterica subsp enterica serovar Enteritidis str CDC 2010K 1018: Beta-alanine metabolism
Organism: Salmonella enterica subsp enterica serovar Enteritidis str CDC 2010K 1018
4 reactions and 3 genes.

1. Aminobutyraldehyde Dehydrogenase, EC 1.2.1.-, 1.2.1.19, 1.2.1.3
   4-Aminobutanal + H2O + NAD+ => 4-Aminobutanoate + 2 H+ + NADH  (cytosol)
   Genes: SEEE1018_RS44420 or SEEE1018_RS34755
   Rhea 19108; KEGG R02549; MetaNetX MNXR95191

2. 4-Aminobutyraldehyde:nad[c]+ oxidoreductase, EC 1.2.1.3
   4-Aminobutanal + H2O + NADP+ <=> 4-Aminobutanoate + 2 H+ + NADPH  (cytosol)
   Genes: SEEE1018_RS44420
   MetaNetX MNXR14923

3. Aspartate 1-Decarboxylase, EC 4.1.1.11, 4.1.1.15
   L-aspartate + H+ => beta-alanine + CO2  (cytosol)
   Genes: 885381.3.1774.peg
   Rhea 19500; KEGG R00489; MetaNetX MNXR96077

4. Beta-Aminopropion Aldehyde:NAD+ Oxidoreductase
   beta-Aminopropion aldehyde + H2O + NAD+ => beta-alanine + 2 H+ + NADH  (cytosol)
   Genes: SEEE1018_RS44420
   MetaNetX MNXR95891

Genes: SEEE1018_RS44420, SEEE1018_RS34755, 885381.3.1774.peg